One subsystem of SRR9205619.asm1 (Gibbons-Lab/2021_microbiome_course_data), a genome-scale metabolic model of an organism or community that the file does not name: 23 reactions and 25 genes.
The model file names no subsystems; reactions are grouped by the subsystem or pathway that their identifiers have in BiGG, VMH, KEGG or MetaCyc, so a group may be only a fragment of its pathway.

1. GABA transport via ABC system  periplasm
   4-Aminobutanoate [periplasm] + ATP [cytosol] + H2O [cytosol] → 4-Aminobutanoate [cytosol] + ADP [cytosol] + H+ [cytosol] + Phosphate [cytosol]
   Genes: k141_1250_2 and k141_1944_2

2. L Alaninylglutamate  LalaLglu  transport via ABC system  periplasm
   L-alanine-L-glutamate [periplasm] + ATP [cytosol] + H2O [cytosol] → L-alanine-L-glutamate [cytosol] + ADP [cytosol] + H+ [cytosol] + Phosphate [cytosol]
   Genes: k141_314_1 and k141_3175_4 and k141_3175_5 and k141_67_1 and k141_67_2

3. L Alaninylhistidine  Ala His  transport via ABC system  periplasm
   L alaninylhistidine [periplasm] + ATP [cytosol] + H2O [cytosol] → ADP [cytosol] + L alaninylhistidine [cytosol] + H+ [cytosol] + Phosphate [cytosol]
   Genes: k141_314_1 and k141_3175_4 and k141_3175_5 and k141_67_1 and k141_67_2

4. L Alaninylleucine  Ala Leu  transport via ABC system  periplasm
   L alaninylleucine [periplasm] + ATP [cytosol] + H2O [cytosol] → ADP [cytosol] + L alaninylleucine [cytosol] + H+ [cytosol] + Phosphate [cytosol]
   Genes: k141_314_1 and k141_3175_4 and k141_3175_5 and k141_67_1 and k141_67_2

5. L Alaninylthreonine  Ala thr  transport via ABC system  periplasm
   L alaninylthreonine [periplasm] + ATP [cytosol] + H2O [cytosol] → ADP [cytosol] + L alaninylthreonine [cytosol] + H+ [cytosol] + Phosphate [cytosol]
   Genes: k141_314_1 and k141_3175_4 and k141_3175_5 and k141_67_1 and k141_67_2

6. L Alaninyltryptophan  Ala Trp  transport via ABC system  periplasm
   L alaninyltryptophan [periplasm] + ATP [cytosol] + H2O [cytosol] → ADP [cytosol] + L alaninyltryptophan [cytosol] + H+ [cytosol] + Phosphate [cytosol]
   Genes: k141_314_1 and k141_3175_4 and k141_3175_5 and k141_67_1 and k141_67_2

7. Carnosine transport via ABC system  periplasm
   ATP [cytosol] + L-Carnosine [periplasm] + H2O [cytosol] → ADP [cytosol] + L-Carnosine [cytosol] + H+ [cytosol] + Phosphate [cytosol]
   Genes: k141_314_1 and k141_3175_4 and k141_3175_5 and k141_67_1 and k141_67_2

8. D Ornithine transport via ABC system  periplasm
   ATP [cytosol] + H2O [cytosol] + D-Ornithine [periplasm] → ADP [cytosol] + H+ [cytosol] + D-Ornithine [cytosol] + Phosphate [cytosol]
   Genes: k141_1617_1 and k141_1617_2 and k141_2807_1 and k141_2899_2

9. D valine transport via ABC system  periplasm
   ATP [cytosol] + H2O [cytosol] + D Valine [periplasm] → ADP [cytosol] + H+ [cytosol] + Phosphate [cytosol] + D Valine [cytosol]
   Genes: k141_126_1 and k141_126_2 and k141_1912_3 and k141_1912_4

10. L Glycinylglutamine  Gly Gln  transport via ABC system  periplasm
   ATP [cytosol] + L glycinylglutamine [periplasm] + H2O [cytosol] → ADP [cytosol] + L glycinylglutamine [cytosol] + H+ [cytosol] + Phosphate [cytosol]
   Genes: k141_314_1 and k141_3175_4 and k141_3175_5 and k141_67_1 and k141_67_2

11. L Glycinylglutamate  Gly Glu  transport via ABC system  periplasm
   ATP [cytosol] + L glycinylglutamate [periplasm] + H2O [cytosol] → ADP [cytosol] + L glycinylglutamate [cytosol] + H+ [cytosol] + Phosphate [cytosol]
   Genes: k141_314_1 and k141_3175_4 and k141_3175_5 and k141_67_1 and k141_67_2

12. L Glycinilglycine  Gly Gly  transport via ABC system  periplasm
   ATP [cytosol] + Glycylglycine [periplasm] + H2O [cytosol] → ADP [cytosol] + Glycylglycine [cytosol] + H+ [cytosol] + Phosphate [cytosol]
   Genes: k141_314_1 and k141_3175_4 and k141_3175_5 and k141_67_1 and k141_67_2

13. L Glycinylmethionine  Gly Met  transport via ABC system  periplasm
   ATP [cytosol] + L Glycinylmethionine [periplasm] + H2O [cytosol] → ADP [cytosol] + L Glycinylmethionine [cytosol] + H+ [cytosol] + Phosphate [cytosol]
   Genes: k141_314_1 and k141_3175_4 and k141_3175_5 and k141_67_1 and k141_67_2

14. L Glycinilphenylalanin  Gly Phe  transport via ABC system  periplasm
   ATP [cytosol] + Glycylphenylalanine [periplasm] + H2O [cytosol] → ADP [cytosol] + Glycylphenylalanine [cytosol] + H+ [cytosol] + Phosphate [cytosol]
   Genes: k141_314_1 and k141_3175_4 and k141_3175_5 and k141_67_1 and k141_67_2

15. L Glycinylserine  Gly Ser  transport via ABC system  periplasm
   ATP [cytosol] + L glycinylserine [periplasm] + H2O [cytosol] → ADP [cytosol] + L glycinylserine [cytosol] + H+ [cytosol] + Phosphate [cytosol]
   Genes: k141_314_1 and k141_3175_4 and k141_3175_5 and k141_67_1 and k141_67_2

16. L Histidinylglycine  His Gly  transport via ABC system  periplasm
   ATP [cytosol] + H2O [cytosol] + L histidinylglycine [periplasm] → ADP [cytosol] + H+ [cytosol] + L histidinylglycine [cytosol] + Phosphate [cytosol]
   Genes: k141_314_1 and k141_3175_4 and k141_3175_5 and k141_67_1 and k141_67_2

17. L Histidinylhistidine  His His  transport via ABC system  periplasm
   ATP [cytosol] + H2O [cytosol] + L histidinylhistidine [periplasm] → ADP [cytosol] + H+ [cytosol] + L histidinylhistidine [cytosol] + Phosphate [cytosol]
   Genes: k141_314_1 and k141_3175_4 and k141_3175_5 and k141_67_1 and k141_67_2

18. L leucylleucine  leuleu  transport via ABC system  periplasm
   ATP [cytosol] + H2O [cytosol] + Leucylleucine [periplasm] → ADP [cytosol] + H+ [cytosol] + Leucylleucine [cytosol] + Phosphate [cytosol]
   Genes: k141_314_1 and k141_3175_4 and k141_3175_5 and k141_67_1 and k141_67_2

19. Phenylacetaldehyde transport via ABC system  periplasm
   ATP [cytosol] + H2O [cytosol] + Phenylacetaldehyde [periplasm] → ADP [cytosol] + H+ [cytosol] + Phenylacetaldehyde [cytosol] + Phosphate [cytosol]
   Genes: k141_3128_35

20. Phenyl ethylamine transport via ABC system  periplasm
   ATP [cytosol] + H2O [cytosol] + Phenethylamine [periplasm] → ADP [cytosol] + H+ [cytosol] + Phenethylamine [cytosol] + Phosphate [cytosol]
   Genes: k141_3128_35

21. Siroheme transport via ABC system  periplasm to cytosol
   ATP [cytosol] + H2O [cytosol] + Siroheme [periplasm] → ADP [cytosol] + H+ [cytosol] + Phosphate [cytosol] + Siroheme [cytosol]
   Genes: k141_1225_3 and k141_1839_8 and k141_2674_2 and k141_2841_1

22. Urea transport via ABC system (periplasm)
   ATP [cytosol] + H2O [cytosol] + Urea [periplasm] → ADP [cytosol] + H+ [cytosol] + Phosphate [cytosol] + Urea [cytosol]
   Genes: (k141_126_1 and k141_126_2 and k141_1912_4) or (k141_126_2 and k141_1912_4 and k141_1963_89)

23. Pentanesulfonate transport via ABC system  periplasm
   ATP [cytosol] + H2O [cytosol] + Pentanesulfonate [periplasm] → ADP [cytosol] + H+ [cytosol] + Pentanesulfonate [cytosol] + Phosphate [cytosol]
   Genes: (k141_1250_2 and k141_674_2) or (k141_508_1 and k141_508_2 and k141_942_1)

Subsystem: Transport, ABC system